645512.3 (emmamglass/ProbioticsAndWomensHealth), a genome-scale metabolic model of Jonquetella anthropi E3_33 E1: subsystems with one or two reactions
The model file names no subsystems; reactions are grouped by the subsystem or pathway that their identifiers have in BiGG, VMH, KEGG or MetaCyc, so a group may be only a fragment of its pathway.
The model names genes by KEGG entries, such as aco:Amico_1583. These are probably homologs, not this organism's own genes.

- CoA + Pyruvate + NAD <=> Acetyl-CoA + NADH + CO2 in the cytosol. Pyruvate Dehydrogenase (EC 1.2.1.-, 1.2.1.M10, 1.2.4.1), encoded by aco:Amico_1583 or vmo:VMUT_1161.
Subsystem: pyruvate fermentation to acetate and lactate I

- 2-Oxoglutarate + NAD + CoA <=> Succinyl-CoA + NADH + CO2 in the cytosol. 2-Oxoglutarate dehydrogenase complex (EC 1.2.1.M9, 1.2.4.2, 1.8.1.4), encoded by aco:Amico_1583.
Subsystem: superpathway of cytosolic glycolysis (plants), pyruvate dehydrogenase and TCA cycle

- Molybdate + 5'-O-{[({[(5aR,8R,9aR)-2-amino-4-oxo-6-sulfanyl-7-sulfido-3,5,5a,8,9a,10-hexahydro-4H-pyrano[3,2-g]pteridin-8-yl]methoxy}phosphinato)oxy]phosphinato}adenosine + H+ <=> Mo-molybdopterin + AMP + H2O in the cytosol. Adenylyl-Molybdopterin:Molybdate Molybdate Transferase (Amp-Forming) (EC 2.10.1.1), encoded by iva:Isova_2221 or lxl:KDY119_02433 or aai:AARI_04680.
Subsystem: molybdenum cofactor biosynthesis

- Phthalate-4,5-cis-dihydrodiol + NAD => 4,5-Dihydroxyphthalate + NADH + H+ in the cytosol. Cis-4,5-Dihydroxycyclohexa-1(6),2-Diene-1,2-Dicarboxylate:Nad+ Oxidoreductase (EC 1.3.1.64), encoded by lne:FZC33_27460.
Subsystem: Polycyclic aromatic hydrocarbon degradation

- BIOT + ATP => Biotinyl-5-AMP + PPi in the cytosol. Biotin:CoA ligase (AMP-forming) (EC 6.2.1.11, 6.3.4.10, 6.3.4.11), encoded by wci:WS105_0555 or aco:Amico_0039.
- Apo-[carboxylase] + Biotinyl-5-AMP <=> Holo-[carboxylase] + AMP + 2 H+ in the cytosol. Biotinyl-5'-AMP:apo-[carboxylase] ligase (AMP-forming) (EC 6.3.4.10, 6.3.4.11, 6.3.4.15), encoded by wci:WS105_0555 or aco:Amico_0039.
Subsystem: Biotin metabolism

- H2O + H+ + 5-Methylthioadenosine <=> 5'-Deoxy-5'-methylthioinosine + NH3 in the cytosol. S-Methyl-5'-Thioadenosine Amidohydrolase (EC 3.5.4.31), encoded by pfae:AJGP001_17045 or bmur:ABE28_019435 or aco:Amico_1030 or tai:Taci_0572.
Subsystem: S-methyl-5'-thioadenosine degradation III

- Aminofructose 6-phosphate + ribose-5-phosphate <=> Iminoerythrose 4-phosphate + Sedoheptulose7-phosphate in the cytosol. 1-deoxy-1-imino-D-erythrose 4-phosphate synthase (EC 2.2.1.1), encoded by aco:Amico_1388 or rfa:A3L23_04943 or aco:Amico_1460 or tai:Taci_0485.
Subsystem: Biosynthesis of ansamycins

- D-fructose-6-phosphate + Glyceraldehyde3-phosphate <=> D-Erythrose4-phosphate + D-Xylulose5-phosphate in the cytosol. Transketolase, Putative (EC 2.2.1.1), encoded by aco:Amico_1388 or rfa:A3L23_04943 or aco:Amico_1460 or tai:Taci_0485.
- Glycerone-phosphate + D-Erythrose4-phosphate <=> Sedoheptulose 1,7-bisphosphate in the cytosol. Sedoheptulose 1,7-Bisphosphate D-Glyceraldehyde-3-Phosphate-Lyase (EC 4.1.2.-, 4.1.2.13), encoded by carc:NY10_2249.
Subsystem: Carbon fixation in photosynthetic organisms

- Acetoacetate + Butyryl-CoA <=> Acetoacetyl-CoA + Butyrate in the cytosol. Butanoyl-CoA:acetoacetate CoA-transferase (EC 2.8.3.9), encoded by cpor:BED41_01550 or cpor:BED41_01555.
Subsystem: Lysine degradation

- L-Malate <=> Fumarate + H2O in the cytosol. Fumarate Hydratase (EC 4.2.1.2), encoded by pbj:VN24_07530 or ccv:CCV52592_0433.
- Succinate + Q <=> QH2 + Fumarate in the cytosol. Complex_II (EC 1.3.5.1), encoded by aoe:Clos_2307 or lpg:BB562_11750.
Subsystem: Citrate cycle (TCA cycle)

- Sulfatide + H2O <=> Cerebroside + Sulfate + H+ in the cytosol. Sulfatide sulfohydrolase (EC 3.1.6.1, 3.1.6.8), encoded by vir:X953_15095.
Subsystem: Sphingolipid metabolism

- Estrone 3-sulfate + H2O => Estrone + Sulfate + H+ in the cytosol. Estrone 3-sulfate sulfohydrolase (EC 3.1.6.1, 3.1.6.2), encoded by vir:X953_15095.
Subsystem: Steroid hormone biosynthesis

- Glu-tRNA(Gln) + H2O + ATP + L-Glutamine <=> Gln-tRNA(Gln) + ADP + Phosphate + L-Glutamate + H+ in the cytosol. Glu-Trna(Gln):L-Glutamine Amido-Ligase(Adp-Forming) (EC 6.3.5.7), encoded by aco:Amico_1373 or aco:Amico_1372 or ssam:E3D00_02210.
- Asn-tRNA(Asn) + ADP + Phosphate + L-Glutamate + 2 H+ <=> Asp-tRNA(Asn) + H2O + ATP + L-Glutamine in the cytosol. Asp-tRNA(Asn):L-glutamine amido-ligase (ADP-forming) (EC 6.3.5.6), encoded by aco:Amico_1373 or aco:Amico_1372 or ssam:E3D00_02210.
Subsystem: Aminoacyl-tRNA biosynthesis

- scyllo-Inositol + NAD <=> 2-Inosose + NADH + H+ in the cytosol. Scyllo-Inositol:Nad+ Oxidoreductase (EC 1.1.1.-, 1.1.1.370), encoded by ptb:DER53_15280.
- Phytate + H2O <=> Inositol 1,2,4,5,6-pentakisphosphate + Phosphate in the cytosol. Myo-Inositol-Hexaphosphate 3-Phosphohydrolase (EC 3.1.3.62, 3.1.3.8), encoded by csg:Cylst_0653.
Subsystem: Inositol phosphate metabolism

- Taurine + (5-L-Glutamyl)-peptide <=> 5-Glutamyl-taurine + Peptide in the cytosol. (5-L-Glutamyl)-Peptide:Taurine 5-Glutamyltransferase (EC 2.3.2.2), encoded by pft:JBW_01056 or aco:Amico_1696.
- ATP + Acetate <=> Acetylphosphate + ADP in the cytosol. Acetate Kinase (Ec:2.7.2.1) (EC 2.7.2.15), encoded by sbr:SY1_13130 or achr:C2U31_11105.
Subsystem: Taurine and hypotaurine metabolism

- H+ + Malonyl-CoA => CO2 + Acetyl-CoA in the cytosol. Malonyl-CoA Decarboxylase (EC 4.1.1.9), encoded by sme:SMa0151.
Subsystem: beta-Alanine metabolism

- 2 D-Alanine + ATP => ADP + Phosphate + H+ + Ala-Ala in the cytosol. ALAALAr (EC 6.3.2.4), encoded by cpor:BED41_07015.
Subsystem: D-Alanine metabolism

- Ethyne + H2O + ATP + H+ + Reducedferredoxin <=> Ethylene + ADP + Phosphate + Oxidizedferredoxin in the cytosol. Reduced Ferredoxin:Acetylene Oxidoreductase (Atp-Hydrolysing) (EC 1.18.6.1), encoded by chd:Calhy_2145 or rpa:RPA2615.
- cis-3-Chloro-2-propene-1-ol + NAD <=> cis-3-Chloroallyl aldehyde + NADH + H+ in the cytosol. cis-3-Chloro-2-propene-1-ol:NAD+ oxidoreductase (EC 1.1.1.1), encoded by mta:Moth_1911 or llr:llh_4810.
Subsystem: Chloroalkane and chloroalkene degradation

- Chloral hydrate + NADH + H+ <=> Trichloroethanol + H2O + NAD in the cytosol. Trichloroethanol:NAD+ oxidoreductase (EC 1.1.1.1), encoded by mta:Moth_1911 or llr:llh_4810.
Subsystem: Metabolism of xenobiotics by cytochrome P450

- (2-Naphthyl)methanol + NAD <=> 2-Naphthaldehyde + NADH + H+ in the cytosol. Alcohol:Nad+ Oxidoreductase (EC 1.1.1.1), encoded by mta:Moth_1911 or llr:llh_4810.
- 1-Naphthalenemethanol + NAD <=> 1-Naphthaldehyde + NADH + H+ in the cytosol. 1-Hydroxymethylnaphthalene:Nad+ Oxidoreductase (EC 1.1.1.1), encoded by mta:Moth_1911 or llr:llh_4810.
Subsystem: Naphthalene degradation

- 1-Alcohol + NAD <=> RCHO + NADH + H+ in the cytosol. primary_alcohol:NAD+ oxidoreductase (EC 1.1.1.1, 1.1.1.71), encoded by mta:Moth_1911 or llr:llh_4810.
- 2 Acetyl-CoA <=> CoA + Acetoacetyl-CoA in the cytosol. Acetyl-Coa C-Acyltransferase, Putative / 3-Ketoacyl-Coa Thiolase, Putative (EC 2.3.1.9), encoded by cpor:BED41_01560.
Subsystem: Fatty Acid Degradation

- Retinol + NAD <=> Retinal + NADH + H+ in the cytosol. Retinol Dehydrogenase (EC 1.1.1.1, 1.1.1.105), encoded by mta:Moth_1911 or llr:llh_4810.
Subsystem: Retinol metabolism

- D-Glucose + ATP <=> ADP + H+ + D-glucose-6-phosphate in the cytosol. Hexokinase (EC 2.7.1.1, 2.7.1.2), encoded by jas:FJQ89_01375 or pbh:AAW51_3022 or mvd:AWU67_01550.
Subsystem: Streptomycin biosynthesis

- ATP + (R)-Lipoic acid => PPi + Lipoyl-AMP in the cytosol. ATP:lipoate adenylyltransferase (EC 2.7.7.63), encoded by cdf:CD630_07330.
- Lipoyl-AMP + Apoprotein <=> Protein N6-(lipoyl)lysine + AMP + 2 H+ in the cytosol. rxn07585 (EC 2.7.7.63), encoded by cdf:CD630_07330.
Subsystem: Lipoic acid metabolism

- NH3 + PACT => Benzyl cyanide + 2 H2O + H+ in the cytosol. NIT2 (NITRILASE 2) (EC 3.5.5.1), encoded by ful:C4N20_08085.
- Acrylamide + H2O => Acrylate + NH3 in the cytosol. Acrylamidase (EC 3.5.1.4), encoded by lagg:B0E33_10030 or vei:Veis_0353 or mvq:MYVA_1393.
Subsystem: Styrene degradation

- 3-Oxostearoyl-CoA + NADPH + H+ <=> 3-Hydroxystearoyl-CoA + NADP in the cytosol. rxn07573 (EC 1.1.1.-), encoded by amo:Anamo_0619.
Subsystem: Biosynthesis of unsaturated fatty acids

- 4-Methylmuconolactone => H+ + 3-Methyl-cis,cis-muconate in the cytosol. 4-Methylmuconolactone lyase (decyclizing) (EC 5.5.1.1, 5.5.1.7), encoded by rjg:CCGE525_23665.
- 3-Methyl-cis,cis-muconate + H+ <=> 3-Methylmuconolactone in the cytosol. muconate cycloisomerase (EC 5.5.1.1), encoded by rjg:CCGE525_23665.
Subsystem: Toluene degradation

- 3-Chloro-cis,cis-muconate + H+ <=> Protoanemonin + Cl- + CO2 in the cytosol. rxn03691 (EC 5.5.1.1), encoded by rjg:CCGE525_23665.
Subsystem: Chlorocyclohexane and chlorobenzene degradation

- Acetyl-CoA + Butyryl-CoA <=> 3-Oxohexanoyl-CoA + CoA in the cytosol. Acetyl-Coa C-Acyltransferase, Putative / 3-Ketoacyl-Coa Thiolase, Putative (EC 2.3.1.16, 2.3.1.9), encoded by cpor:BED41_01560.
Subsystem: Fatty acid elongation

- D-Lyxulose + ATP <=> ADP + H+ + D-Xylulose5-phosphate in the cytosol. Xylulokinase (EC 2.7.1.17), encoded by cpor:BED41_13305.
Subsystem: Pentose and glucuronate interconversions

- (4S,7R)-4-Isopropenyl-7-methyl-2-oxo-oxepanone + H2O => (3S)-6-Hydroxy-3-isopropenyl-heptanoate + H+ in the cytosol. 4-isopropenyl-7-methyloxepan-2-one lactonohydrolase (EC 3.1.1.83), encoded by lmoi:VV02_08280.
Subsystem: Limonene and pinene degradation

- 2-Oxepanone + H2O => 6-Hydroxyhexanoate + H+ in the cytosol. epsilon-Caprolactone lactonohydrolase (EC 3.1.1.-, 3.1.1.17), encoded by lmoi:VV02_08280.
Subsystem: Caprolactam degradation

- CMP-KDO + kdo2-lipid iva <=> Kdo3-lipid IVA + CMP + H+ in the cytosol. Cmp-3-Deoxy-D-Manno-Oct-2-Ulosonate:(Kdo)2-Lipid Iva 3-Deoxy-D-Manno-Oct-2-Ulosonate Transferase [(2->8) Glycosidic Bond-Forming] (EC 2.4.99.14), encoded by aco:Amico_1492.
Subsystem: Kdo transfer to lipid IVA III (Chlamydia)

- L-Ascorbate 6-phosphate + H2O <=> 3-keto-L-gulonate-6-phosphate in the cytosol. L-ascorbate 6-phosphate lactonase (EC 3.1.1.-), encoded by plen:EIM92_01785.
Subsystem: Ascorbate and aldarate metabolism

- ATP + Dephospho-CoA <=> 2'-(5''-triphosphoribosyl)-3'-dephospho-CoA + Adenine in the cytosol. Atp:3'-Dephospho-Coa 5-Triphosphoribosyltransferase (EC 2.4.2.52, 2.7.8.25), encoded by auh:AWM75_07060.
Subsystem: citrate lyase activation

- Cephalosporin C + H2O <=> Deacetylcephalosporin C + Acetate + H+ in the cytosol. Cephalosporin-C acetylhdrolase (EC 3.1.1.41), encoded by actn:L083_3285.
Subsystem: Penicillin and cephalosporin biosynthesis

- D-Ribulose5-phosphate <=> D-Arabinose5-phosphate in the cytosol. D-Arabinose-5-Phosphate Aldose-Ketose-Isomerase (EC 5.3.1.13), encoded by aco:Amico_1493.
Subsystem: superpathway of (Kdo)2-lipid A biosynthesis

- NADPH + FMN + H+ <=> NADP + FMNH2 in the cytosol. FMN reductase (EC 1.5.1.-, 1.5.1.29, 1.5.1.38), encoded by ciu:G4D55_00185 or nei:BG910_08400 or bson:S101395_04550.
- NAD + FMNH2 <=> NADH + FMN + H+ in the cytosol. FMNH2:NAD+ oxidoreductase (EC 1.5.1.-, 1.5.1.29, 1.5.1.39), encoded by bson:S101395_04550.
Subsystem: Butirosin and neomycin biosynthesis

- Alkanesulfonate + O2 + FMNH2 <=> Sulfite + H2O + FMN + RCHO in the cytosol. alkanesulfonate, reduced-FMN:oxygen oxidoreductase (EC 1.14.14.5), encoded by pam:PANA_1376.
- H2O + 3-phosphoadenylylsulfate => Phosphate + APS in the cytosol. 3'-Phospho-5'-Adenylyl Sulfate 3'-Phosphohydrolase (EC 3.1.3.7), encoded by amo:Anamo_0942.
Subsystem: Sulfur metabolism

- Pyridoxamine phosphate + dTDP 1-ester with (6R)-5,6-dihydro-4-hydroxy-6-methyl-5-oxo-2H-pyran <=> Pyridoxal phosphate + dTDP-3-amino-2,3,6-trideoxy-D-threo-hexopyranos-4-ulose in the cytosol. rxn04480, encoded by gem:GM21_0941.
Subsystem: Biosynthesis of vancomycin group antibiotics

- dTDP-3-oxo-4,6-dideoxy-D-glucose + L-Glutamate <=> dTDP-3-amino-3,4,6-trideoxy-D-glucose + 2-Oxoglutarate in the cytosol. Dtdp-3-Amino-3,4,6-Trideoxy-D-Glucose:2-Oxoglutarate Aminotransferase (EC 2.6.1.-), encoded by gem:GM21_0941.
Subsystem: Polyketide sugar unit biosynthesis

- UDP-N-acetylglucosamine + Undecaprenylphosphate <=> Undecaprenyl diphospho N-acetyl-glucosamine + UMP in the cytosol. Udp-N-Acetyl-D-Glucosamine:Undecaprenyl-Phosphate N-Acetyl-D-Glucosamine Phosphotransferase (EC 2.7.8.33), encoded by aco:Amico_0881.
Subsystem: enterobacterial common antigen biosynthesis

- Pyruvate + L-Valine <=> L-Alanine + 3-Methyl-2-oxobutanoate in the cytosol. Valine--Pyruvate Aminotransferase (EC 2.6.1.66), encoded by lhk:LHK_02491.
- Pyruvate + H+ + 2-Oxobutyrate <=> CO2 + 2-Aceto-2-hydroxybutanoate in the cytosol. Pyruvate:2-Oxobutanoate Acetaldehydetransferase (Decarboxylating) (EC 2.2.1.6), no gene assigned.
Subsystem: Valine, leucine and isoleucine biosynthesis

- H2O + 4-Hydroxyphenylacetate <=> Quinol + Acetate in the cytosol. 4-Hydroxyphenylacetate Hydrolase (EC 3.1.1.-, 3.1.1.2), no gene assigned.
Subsystem: Bisphenol degradation

- 2 N5-formyl-N5-hydroxy-L-ornithine + L-Glutamate + L-Lysine + L-Arginine + 2 L-Serine + L-Tyrosine + 2 L-Threonine + L-2,4-Diaminobutyrate <=> ferribactin + 12 H2O in the cytosol. RXN-11126, no gene assigned.
- 11 ATP + L-Glutamate + L-Lysine + L-Arginine + 2 L-Serine + L-Tyrosine + 2 L-Threonine + L-2,4-Diaminobutyrate + 2 N5-formyl-N5-hydroxy-L-ornithine <=> H2O + 11 PPi + 11 AMP + 22 H+ + ferribactin in the cytosol. rxn42091_c, no gene assigned.
Subsystem: pyoverdine I biosynthesis

- Nitrite [extracellular] + Nitrate [extracellular] <=> Nitrite [cytosol] + Nitrate [cytosol]. Trans-Rxn0-239.Cp, no gene assigned.
Subsystem: nitrate reduction I (denitrification)

- H2O + H+ + p-Aminophenol <=> NH3 + Quinol in the cytosol. benzene-1,4-diol synthase (EC 3.5.4.-), no gene assigned.
Subsystem: 4-aminophenol degradation

- UDP-glucose + FRUCTOSE <=> UDP + Sucrose in the cytosol. Sucrose-Udp Glucosyltransferase (EC 2.4.1.13), no gene assigned.
Subsystem: sucrose degradation II (sucrose synthase)

- NADP + Glycerol <=> NADPH + H+ + D-Glyceraldehyde in the cytosol. Glycerol:NADP+ oxidoreductase (EC 1.1.1.2, 1.1.1.21, 1.1.1.372), no gene assigned.
Subsystem: Glycerolipid metabolism

- 2 Fe2+ [extracellular] <=> 2 Fe2+ [cytosol]. RXN-9458.ce, no gene assigned.
Subsystem: iron reduction and absorption

- 2 Reduced-ferredoxins + 3 H+ + H2S + L-Aspartate4-semialdehyde <=> 2 Oxidized-ferredoxins + H2O + Homocysteine in the cytosol. rxn41427_c (EC 2.8.1.m), no gene assigned.
Subsystem: L-methionine biosynthesis IV (archaea)

- NAD + CoA + 4MOP <=> Isovaleryl-CoA + NADH + CO2 in the cytosol. 4-Methyl-2-Oxopentanoate:Nad+ Oxidoreductase (Coa-Mehtylpropanoylating) (EC 1.2.1.25), no gene assigned.
Subsystem: L-leucine degradation I

- CoA + CO + 5-Methyltetrahydrofolate => Acetyl-CoA + H+ + Tetrahydrofolate in the cytosol. rxn40099_c, no gene assigned.
Subsystem: Carbon fixation pathways in prokaryotes

- Pyruvate + L-Aspartate4-semialdehyde => Dihydrodipicolinate + 2 H2O + H+ in the cytosol. L-Aspartate-4-Semialdehyde Hydro-Lyase (Adding Pyruvate And Cyclizing) (EC 4.2.1.52), no gene assigned.
Subsystem: L-lysine biosynthesis I

- Isobutyryl-CoA + 9 NADPH + 8 H+ + 2 Malonyl-acyl-carrierprotein- <=> (E)-8-methyl-6-nonenoate + 5 H2O + 9 NADP + CoA + 2 ACP in the cytosol. rxn41088_c, no gene assigned.
- 3 H2O + H+ + Isobutyryl-CoA + 2 Malonyl-acyl-carrierprotein- <=> 4 O2 + CoA + 2 ACP + (E)-8-methyl-6-nonenoate in the cytosol. RXN-8926, no gene assigned.
Subsystem: capsaicin biosynthesis

- Isopentenyldiphosphate + Farnesyldiphosphate => trans,trans,cis-Geranylgeranyl diphosphate + PPi + H+ in the cytosol. Farnesyl Diphosphate:Isopentenyl Diphosphate Farnesyl Cistransferase (EC 2.5.1.-), no gene assigned.
Subsystem: rubber biosynthesis

- H2O + Geranyldiphosphate <=> Fenchyl alcohol + PPi + H+ in the cytosol. Geranyl-Diphosphate Diphosphate-Lyase [Cyclizing, (-)-Endo-Fenchol-Forming] (EC 4.2.3.10), no gene assigned.
Subsystem: Monoterpenoid biosynthesis

- 2 NO <=> O2 + N2 in the cytosol. R09996, no gene assigned.
Subsystem: nitrite-dependent anaerobic methane oxidation

- H+ + 5-phosphomevalonate => H2O + CO2 + Isopentenyl phosphate in the cytosol. phosphomevalonate decarboxylase, no gene assigned.
Subsystem: mevalonate pathway II (archaea)

- Undecaprenyl diphospho N-acetyl-glucosamine + UDP-N-acetyl-D-mannosamine <=> N-Acetyl-beta-D-mannosaminyl-1,4-N-acetyl-D- glucosaminyldiphosphoundecaprenol + UDP in the cytosol. Udp-N-Acetyl-D-Mannosamine:N-Acetyl-Beta-D-Glucosaminyldiphosphoundecaprenol Beta-1,4-N-Acetylmannosaminyltransferase (EC 2.4.1.187), no gene assigned.
Subsystem: poly(ribitol phosphate) wall teichoic acid biosynthesis I (B. subtilis)

- 4 H+ + Nitrite + 3 NADH-P-OR-NOP <=> 2 H2O + NH3 + 3 NAD(P)+ in the cytosol. Nitrite reductase (NAD(P)H) (EC 1.7.1.4), no gene assigned.
Subsystem: nitrate reduction V (assimilatory)

- 16 H2O + 16 ATP + N2 + 4 Reduced-flavodoxins <=> 16 ADP + 16 Phosphate + 2 NH3 + 6 H+ + H2 + 4 Oxidized-flavodoxins in the cytosol. rxn46323_c (EC 1.19.6.1), no gene assigned.
Subsystem: nitrogen fixation II (flavodoxin)

- D-Glucose [extracellular] + H+ [extracellular] <=> D-Glucose [cytosol] + H+ [cytosol]. D-glucose transport in via proton symport, no gene assigned.
Subsystem: 1,3-propanediol biosynthesis (engineered)

- 3 H2O + Cellotetraose <=> 4 D-Glucose in the cytosol. rxn46555_c, no gene assigned.
Subsystem: cellulose degradation I (cellulosome)